Path2Models BMID000000142420: C5-Branched dibasic acid metabolism
Organism: Synechococcus sp. PCC 7502
4 reactions and 6 genes.
The model assigns no subsystems; reactions are grouped by the KEGG pathway of their KEGG reaction, so a group may be only a fragment of its pathway. Arrows are two-way because the pipeline did not curate directions.

1. R03898, EC 4.2.1.35
   H2O + citraconate(2-) ⇌ D-erythro-3-methylmalate(2-)  (intracellular)
   Genes: Syn7502_02199 or Syn7502_03060

2. (2R,3S)-3-methylmalate:NAD+ oxidoreductase, EC 1.1.1.85, 1.1.1.n5
   NADH(2-) + CO(2) + 2-oxobutanoate ⇌ D-erythro-3-methylmalate(2-) + NAD(+)  (intracellular)
   Genes: Syn7502_02631

3. (R)-2-Methylmalate hydro-lyase, EC 4.2.1.35
   H2O + citraconate(2-) ⇌ D-citramalate(2-)  (intracellular)
   Genes: Syn7502_02199 or Syn7502_03060

4. pyruvate:pyruvate acetaldehydetransferase (decarboxylating), EC 2.2.1.6, 4.1.3.18
   H(+) + 2 pyruvate ⇌ CO(2) + 2-acetyllactate  (intracellular)
   Genes: Syn7502_00077 or Syn7502_00523 or Syn7502_02667